A KEGG organism pathway
Organism: Serratia sp. NGAS9 (Prokaryotes > Bacteria > Enterobacteria > Serratia)
Genes are placed on KEGG's reference pathway by orthology. The organism may not use every step.
Only part of this genome's gene assignments is listed here.

## Reactions
* Malonyl-CoA => Dodecanoyl-[acyl-carrier protein]. Malonyl-CoA + Acetyl-CoA <=> Dodecanoyl-[acyl-carrier protein] (R11671). Catalysed by 3-oxoacyl-[acyl-carrier protein] reductase: GUC32_02745; [acyl-carrier-protein] S-malonyltransferase: fabD (GUC32_09275).

This pathway is Prodigiosin biosynthesis - Serratia sp. NGAS9.
KEGG pathway sern00333
Class: Metabolism > Biosynthesis of other secondary metabolites
